Pathway: Metabolic pathways - Tenericutes bacterium MO-XQ (part 4 of 4)
KEGG pathway tbm01100
Organism: Tenericutes bacterium MO-XQ (Prokaryotes > Bacteria > Mycoplasmatota > unclassified Tenericutes)
The steps and any description are KEGG's general ones. This genome's genes are matched to them by orthology.

## Further reactions
  4-Methyl-2-oxopentanoate <=> L-Leucine. L-Leucine + H2O + NAD+ <=> 4-Methyl-2-oxopentanoate + Ammonia + NADH + H+ (R01088, EC 1.4.1.9). Catalysed by leucine dehydrogenase: BK010_07105.
  L-Alanine <=> Pyruvate. L-Alanine + NAD+ + H2O <=> Pyruvate + Ammonia + NADH + H+ (R00396, EC 1.4.1.1). Catalysed by alanine dehydrogenase: BK010_05890.
  L-Alanine <=> D-Alanine (R00401, EC 5.1.1.1). Catalysed by alanine racemase: BK010_05525.
  2,3-Dihydroxytoluene <=> 2-Hydroxy-6-keto-2,4-heptadienoate. 2,3-Dihydroxytoluene + Oxygen <=> 2-Hydroxy-6-keto-2,4-heptadienoate (R04089, EC 1.13.11.2). Catalysed by catechol 2,3-dioxygenase: BK010_01590.
  L-Citrulline <=> L-Arginine. L-Arginine + H2O <=> L-Citrulline + Ammonia (R00552, EC 3.5.3.6). Catalysed by arginine deiminase: BK010_07145.
  4-Guanidinobutanamide <=> 4-Guanidinobutanoate. 4-Guanidinobutanamide + H2O <=> 4-Guanidinobutanoate + Ammonia (R03180, EC 3.5.1.4). Catalysed by amidase: BK010_05980.
  Indole <=> L-Tryptophan. L-Tryptophan + H2O <=> Indole + Pyruvate + Ammonia (R00673, EC 4.1.99.1). Catalysed by tryptophanase: BK010_09925.
  Indole <=> L-Tryptophan. L-Serine + Indole <=> L-Tryptophan + H2O (R00674, EC 4.2.1.20). Catalysed by tryptophan synthase beta chain: BK010_07200.
  O-Phospho-L-serine <=> L-Cysteine. O-Phospho-L-serine + Hydrogen sulfide <=> L-Cysteine + Orthophosphate (R07274, EC 2.5.1.47). Catalysed by cysteine synthase: BK010_02295.
  Thymine <=> Thymidine. Thymidine + Orthophosphate <=> Thymine + 2-Deoxy-D-ribose 1-phosphate (R01570, EC 2.4.2.2). Catalysed by pyrimidine-nucleoside phosphorylase: deoA.
  Thymidine <=> dTMP. ATP + Thymidine <=> ADP + dTMP (R01567, EC 2.7.1.21). Catalysed by thymidine kinase: BK010_01045.
  dTTP <=> dTMP. dTTP + H2O <=> dTMP + Diphosphate (R11323, EC 3.6.1.-). Catalysed by nucleoside triphosphate pyrophosphatase: BK010_00890.
  Thymidine <=> dTMP. dTMP + H2O <=> Thymidine + Orthophosphate (R01569, EC 3.1.3.5). Catalysed by 5'/3'-nucleotidase: BK010_06345.
  Biotin <=> Biotinyl-5'-AMP. ATP + Biotin <=> Diphosphate + Biotinyl-5'-AMP (R01074, EC 6.3.4.15). Catalysed by BirA family transcriptional regulator, biotin operon repressor / biotin---[acetyl-CoA-carboxylase] ligase: BK010_03820, BK010_04565.
  Biotinyl-5'-AMP <=> Holo-[carboxylase]. Biotinyl-5'-AMP + Apo-[carboxylase] <=> AMP + Holo-[carboxylase] (R05145, EC 6.3.4.15). Catalysed by BirA family transcriptional regulator, biotin operon repressor / biotin---[acetyl-CoA-carboxylase] ligase: BK010_03820, BK010_04565.
  Starch <=> Dextrin. Starch <=> Dextrin + Maltose (R02112, EC 3.2.1.1, 3.2.1.133). Catalysed by alpha-amylase: BK010_07045; cyclomaltodextrinase / maltogenic alpha-amylase / neopullulanase: BK010_06185, BK010_06910, BK010_06930.
  Cyclomaltodextrin <=> Maltodextrin. Cyclomaltodextrin + H2O <=> Maltodextrin (R03122, EC 3.2.1.54). Catalysed by cyclomaltodextrinase / maltogenic alpha-amylase / neopullulanase: BK010_06185, BK010_06910, BK010_06930.
  Maltodextrin <=> Maltose. Maltodextrin + H2O <=> Maltose (R11262, EC 3.2.1.1, 3.2.1.133). Catalysed by alpha-amylase: BK010_07045; cyclomaltodextrinase / maltogenic alpha-amylase / neopullulanase: BK010_06185, BK010_06910, BK010_06930.
  Maltose <=> D-Glucose. Amylose + n D-Glucose <=> n Maltose (R05196, EC 2.4.1.25). Catalysed by 4-alpha-glucanotransferase: BK010_06900.
  Tetrahydrobiopterin <=> 7,8-Dihydrobiopterin. Tetrahydrobiopterin + NADP+ <=> 7,8-Dihydrobiopterin + NADPH + H+ (R11765, EC 1.5.1.3). Catalysed by dihydrofolate reductase: BK010_06410.
  Naringenin <=> Naringenin 7-O-beta-D-glucoside. Naringenin 7-O-beta-D-glucoside + H2O <=> Naringenin + beta-D-Glucose (R13081, EC 3.2.1.21). Catalysed by beta-glucosidase: BK010_00235, BK010_00910.
  (S)-4-Hydroxymandelonitrile <=> Dhurrin. Dhurrin + H2O <=> (S)-4-Hydroxymandelonitrile + beta-D-Glucose (R10035, EC 3.2.1.21). Catalysed by beta-glucosidase: BK010_00235, BK010_00910.
  N-Acylsphingosine <=> Glucosylceramide. Glucosylceramide + H2O <=> D-Glucose + N-Acylsphingosine (R01498, EC 3.2.1.45). Catalysed by glucosylceramidase: BK010_06445.
  Propanoate <=> Propanoyl phosphate. ATP + Propanoate <=> ADP + Propanoyl phosphate (R01353, EC 2.7.2.1). Catalysed by acetate kinase: BK010_04330.
  D-Tagatose 6-phosphate <=> D-Tagatose 1,6-bisphosphate. D-Tagatose 6-phosphate + ATP <=> D-Tagatose 1,6-bisphosphate + ADP (R03236, EC 2.7.1.11). Catalysed by 6-phosphofructokinase 1: BK010_02155; ATP-dependent phosphofructokinase / diphosphate-dependent phosphofructokinase: BK010_02150.
  D-Tagatose 6-phosphate <=> D-Tagatose 1,6-bisphosphate. CTP + D-Tagatose 6-phosphate <=> CDP + D-Tagatose 1,6-bisphosphate (R03237, EC 2.7.1.11). Catalysed by 6-phosphofructokinase 1: BK010_02155.
  D-Tagatose 6-phosphate <=> D-Tagatose 1,6-bisphosphate. UTP + D-Tagatose 6-phosphate <=> UDP + D-Tagatose 1,6-bisphosphate (R03238, EC 2.7.1.11). Catalysed by 6-phosphofructokinase 1: BK010_02155.
  D-Tagatose 6-phosphate <=> D-Tagatose 1,6-bisphosphate. ITP + D-Tagatose 6-phosphate <=> IDP + D-Tagatose 1,6-bisphosphate (R03239, EC 2.7.1.11). Catalysed by 6-phosphofructokinase 1: BK010_02155.
  myo-Inositol 4-phosphate <=> myo-Inositol. myo-Inositol 4-phosphate + H2O <=> myo-Inositol + Orthophosphate (R01186, EC 3.1.3.25). Catalysed by myo-inositol-1(or 4)-monophosphatase: BK010_04880.
  4-Aminobutyraldehyde <=> 4-Aminobutanoate. 4-Aminobutyraldehyde + NADP+ + H2O <=> 4-Aminobutanoate + NADPH + H+ (R01986, EC 1.2.1.3). Catalysed by aldehyde dehydrogenase (NAD+): BK010_09995.
  4-Aminobutyraldehyde <=> 4-Aminobutanoate. 4-Aminobutyraldehyde + NAD+ + H2O <=> 4-Aminobutanoate + NADH + H+ (R02549, EC 1.2.1.3). Catalysed by aldehyde dehydrogenase (NAD+): BK010_09995.
  Putrescine <=> N-Acetylputrescine. Acetyl-CoA + Putrescine <=> CoA + N-Acetylputrescine (R01154, EC 2.3.1.57). Catalysed by diamine N-acetyltransferase: BK010_06240.
  Carboxyspermidine <=> Spermidine. Carboxyspermidine <=> Spermidine + CO2 (R09081, EC 4.1.1.96). Catalysed by carboxynorspermidine decarboxylase: BK010_09370.
  Agmatine <=> N1-[(S)-3-amino-3-carboxypropyl]agmatine. N1-[(S)-3-amino-3-carboxypropyl]agmatine + NADP+ + H2O <=> Agmatine + L-Aspartate 4-semialdehyde + NADPH + H+ (R13291, EC 1.5.1.55). Catalysed by carboxyaminopropylagmatine dehydrogenase: BK010_09365.
  5-Hydroxy-N-formylkynurenine <=> 5-Hydroxykynurenine. 5-Hydroxy-N-formylkynurenine + H2O <=> 5-Hydroxykynurenine + Formate (R04911, EC 3.5.1.9). Catalysed by arylformamidase: BK010_03755.
  3,4-Dihydroxymandelaldehyde <=> 3,4-Dihydroxyphenylethyleneglycol. 3,4-Dihydroxyphenylethyleneglycol + NAD+ <=> 3,4-Dihydroxymandelaldehyde + NADH + H+ (R04880, EC 1.1.1.1). Catalysed by acetaldehyde dehydrogenase / alcohol dehydrogenase: BK010_10665.
  L-Glutamate 5-semialdehyde <=> L-Glutamate. L-Glutamate 5-semialdehyde + NAD+ + H2O <=> L-Glutamate + NADH + H+ (R00245, EC 1.2.1.88). Catalysed by 1-pyrroline-5-carboxylate dehydrogenase: BK010_03930.
  3'-Phosphoadenylyl sulfate <=> Adenylyl sulfate. 3'-Phosphoadenylyl sulfate + H2O <=> Adenylyl sulfate + Orthophosphate (R00508, EC 3.1.3.7). Catalysed by bifunctional oligoribonuclease and PAP phosphatase NrnA: BK010_10235, BK010_10240.
  Lactose <=> alpha-D-Glucose + D-Galactose. Lactose + H2O <=> alpha-D-Glucose + D-Galactose (R01678, EC 3.2.1.23). Catalysed by beta-galactosidase: BK010_00905.
  Raffinose <=> Sucrose. Raffinose + H2O <=> D-Galactose + Sucrose (R01103, EC 3.2.1.22). Catalysed by alpha-galactosidase: BK010_00900.
  Melibiose <=> D-Glucose. Melibiose + H2O <=> D-Galactose + D-Glucose (R01101, EC 3.2.1.22). Catalysed by alpha-galactosidase: BK010_00900.
  D-Gal alpha 1->6D-Gal alpha 1->6D-Glucose <=> D-Galactose. D-Gal alpha 1->6D-Gal alpha 1->6D-Glucose + H2O <=> D-Galactose + Melibiose (R05549, EC 3.2.1.22). Catalysed by alpha-galactosidase: BK010_00900.
  Raffinose <=> Stachyose. Stachyose + H2O <=> Raffinose + D-Galactose (R03634, EC 3.2.1.22). Catalysed by alpha-galactosidase: BK010_00900.
  sn-Glycerol 3-phosphate <=> Glycerone phosphate. sn-Glycerol 3-phosphate + NAD+ <=> Glycerone phosphate + NADH + H+ (R00842, EC 1.1.1.94). Catalysed by glycerol-3-phosphate dehydrogenase (NAD(P)+): BK010_06555.
  sn-Glycerol 3-phosphate <=> Glycerone phosphate. sn-Glycerol 3-phosphate + NADP+ <=> Glycerone phosphate + NADPH + H+ (R00844, EC 1.1.1.94). Catalysed by glycerol-3-phosphate dehydrogenase (NAD(P)+): BK010_06555.
  sn-Glycerol 3-phosphate <=> Glycerol. ATP + Glycerol <=> ADP + sn-Glycerol 3-phosphate (R00847, EC 2.7.1.30). Catalysed by glycerol kinase: BK010_06055.
  sn-Glycerol 3-phosphate <=> Glycerone phosphate. sn-Glycerol 3-phosphate + FAD <=> Glycerone phosphate + FADH2 (R00848, EC 1.1.5.3). Catalysed by glycerol-3-phosphate dehydrogenase: BK010_06070.
  sn-Glycerol 3-phosphate <=> 1-Acyl-sn-glycerol 3-phosphate. Acyl phosphate + sn-Glycerol 3-phosphate <=> 1-Acyl-sn-glycerol 3-phosphate + Orthophosphate (R12241, EC 2.3.1.275). Catalysed by acyl phosphate:glycerol-3-phosphate acyltransferase: BK010_05215.
  1,2-Diacyl-sn-glycerol <=> Phosphatidate. ATP + 1,2-Diacyl-sn-glycerol <=> ADP + Phosphatidate (R02240, EC 2.7.1.107). Catalysed by diacylglycerol kinase (ATP): BK010_07960, BK010_09790.
  Diglucosyldiacylglycerol <=> Glycerophosphoglycoglycerolipid. Phosphatidylglycerol + Diglucosyldiacylglycerol <=> 1,2-Diacyl-sn-glycerol + Glycerophosphoglycoglycerolipid (R05081, EC 2.7.8.20). Catalysed by lipoteichoic acid synthase: BK010_00055.
  alpha-Kojibiosyldiacylglycerol <=> Glycerophosphoglycoglycerolipid. Phosphatidylglycerol + alpha-Kojibiosyldiacylglycerol <=> 1,2-Diacyl-sn-glycerol + Glycerophosphoglycoglycerolipid (R10849, EC 2.7.8.20). Catalysed by lipoteichoic acid synthase: BK010_00055.
  Lactosylceramide <=> Globotriaosylceramide. H2O + Globotriaosylceramide <=> D-Galactose + Lactosylceramide (R05961, EC 3.2.1.22). Catalysed by alpha-galactosidase: BK010_00900.
  Globotriaosylceramide <=> Globoside. H2O + Globoside <=> N-Acetyl-D-galactosamine + Globotriaosylceramide (R05963, EC 3.2.1.52). Catalysed by hexosaminidase: BK010_04940.
  GM3 <=> GM2. GM2 + H2O <=> GM3 + N-Acetyl-D-galactosamine (R06004, EC 3.2.1.52). Catalysed by hexosaminidase: BK010_04940.
  CDP-diacylglycerol <=> Phosphatidylglycerophosphate. CDP-diacylglycerol + sn-Glycerol 3-phosphate <=> CMP + Phosphatidylglycerophosphate (R01801, EC 2.7.8.5). Catalysed by CDP-diacylglycerol---glycerol-3-phosphate 3-phosphatidyltransferase: BK010_02845.
  Cardiolipin <=> Phosphatidylglycerol. 2 Phosphatidylglycerol <=> Cardiolipin + Glycerol (R07390, EC 2.7.8.-). Catalysed by cardiolipin synthase A/B: BK010_04305.
  D-Glucose 6-phosphate <=> D-Glucose. ATP + D-Glucose <=> ADP + D-Glucose 6-phosphate (R00299, EC 2.7.1.2). Catalysed by glucokinase: BK010_01185.
  D-Glucose 6-phosphate <=> D-Fructose 6-phosphate (R00771, EC 5.3.1.9). Catalysed by glucose-6-phosphate isomerase: BK010_00210.
  D-Ornithine <=> (2R,4S)-2,4-Diaminopentanoate (R02461, EC 5.4.3.5). Catalysed by D-ornithine 4,5-aminomutase subunit beta: BK010_05540; D-ornithine 4,5-aminomutase subunit alpha: BK010_05545.
  (2R,4S)-2,4-Diaminopentanoate <=> 2-Amino-4-oxopentanoic acid. (2R,4S)-2,4-Diaminopentanoate + H2O + NAD+ <=> 2-Amino-4-oxopentanoic acid + Ammonia + NADH + H+ (R04200, EC 1.4.1.12, 1.4.1.26). Catalysed by 2,4-diaminopentanoate dehydrogenase: BK010_05560.
  (2R,4S)-2,4-Diaminopentanoate <=> 2-Amino-4-oxopentanoic acid. (2R,4S)-2,4-Diaminopentanoate + NADP+ + H2O <=> 2-Amino-4-oxopentanoic acid + NADPH + Ammonia + H+ (R04201, EC 1.4.1.12). Catalysed by 2,4-diaminopentanoate dehydrogenase: BK010_05560.
  Lactosylceramide <=> Glucosylceramide. Lactosylceramide + H2O <=> Glucosylceramide + D-Galactose (R03355, EC 3.2.1.23). Catalysed by beta-galactosidase: BK010_00905.
  Lactosylceramide sulfate <=> Gangliotriaosylceramide-II3 sulfate. Gangliotriaosylceramide-II3 sulfate + H2O <=> Lactosylceramide sulfate + N-Acetyl-D-galactosamine (R12963, EC 3.2.1.52). Catalysed by hexosaminidase: BK010_04940.
  Glutathione <=> Cys-Gly. Glutathione + H2O <=> Cys-Gly + L-Glutamate (R00494, EC 3.4.19.13). Catalysed by gamma-glutamyltranspeptidase / glutathione hydrolase: BK010_03735.
  Glutathione <=> (5-L-Glutamyl)-L-amino acid. Glutathione + L-Amino acid <=> Cys-Gly + (5-L-Glutamyl)-L-amino acid (R01262, EC 2.3.2.2). Catalysed by gamma-glutamyltranspeptidase / glutathione hydrolase: BK010_03735.
  R-S-Glutathione <=> R-S-Cysteinylglycine. R-S-Glutathione + H2O <=> R-S-Cysteinylglycine + L-Glutamate (R03916, EC 2.3.2.2). Catalysed by gamma-glutamyltranspeptidase / glutathione hydrolase: BK010_03735.
  Glutathione disulfide <=> Glutathione. Hydrogen peroxide + 2 Glutathione <=> Glutathione disulfide + 2 H2O (R00274, EC 1.11.1.9). Catalysed by glutathione peroxidase: BK010_03270.
  L-Asparagine <=> L-Aspartate. L-Asparagine + H2O <=> L-Aspartate + Ammonia (R00485, EC 3.5.1.1). Catalysed by L-asparaginase: BK010_05330.
  ITP <=> IMP. ITP + H2O <=> IMP + Diphosphate (R00720, EC 3.6.1.66). Catalysed by XTP/dITP diphosphohydrolase: BK010_06535.
  Ethanol <=> Acetaldehyde. Ethanol + NAD+ <=> Acetaldehyde + NADH + H+ (R00754, EC 1.1.1.1). Catalysed by acetaldehyde dehydrogenase / alcohol dehydrogenase: BK010_10665.
  ADP-ribose <=> D-Ribose 5-phosphate. ADP-ribose + H2O <=> AMP + D-Ribose 5-phosphate (R01054, EC 3.6.1.13, 3.6.1.-). Catalysed by ADP-ribose diphosphatase: BK010_03945.
  Butanal <=> Butanoyl-CoA. Butanal + CoA + NAD+ <=> Butanoyl-CoA + NADH + H+ (R01172, EC 1.2.1.10). Catalysed by acetaldehyde dehydrogenase / alcohol dehydrogenase: BK010_10665.
  D-Xylose <=> D-Xylulose (R01432, EC 5.3.1.5). Catalysed by xylose isomerase: BK010_02230.
  Cob(I)alamin <=> Cobamide coenzyme. ATP + Cob(I)alamin <=> Triphosphate + Cobamide coenzyme (R01492, EC 2.5.1.17). Catalysed by cob(I)alamin adenosyltransferase: BK010_05570.
  Deoxycytidine <=> dCMP. dCMP + H2O <=> Deoxycytidine + Orthophosphate (R01664, EC 3.1.3.5). Catalysed by 5'/3'-nucleotidase: BK010_06345.
  Butanoylphosphate <=> Butanoic acid. ATP + Butanoic acid <=> ADP + Butanoylphosphate (R01688, EC 2.7.2.7). Catalysed by butyrate kinase: BK010_09915.
  Butanoic acid <=> Butanoyl-CoA. Butanoyl-CoA + Acetate <=> Butanoic acid + Acetyl-CoA (R01179, EC 2.8.3.8). Catalysed by acetate CoA/acetoacetate CoA-transferase alpha subunit: BK010_09815; acetate CoA/acetoacetate CoA-transferase beta subunit: BK010_09810.
  (R)-S-Lactoylglutathione <=> (R)-Lactate. (R)-S-Lactoylglutathione + H2O <=> Glutathione + (R)-Lactate (R01736, EC 3.1.2.6). Catalysed by hydroxyacylglutathione hydrolase: BK010_02290, BK010_05770.
  Imidazole-4-acetaldehyde <=> Imidazole-4-acetate. Imidazole-4-acetaldehyde + NAD+ + H2O <=> Imidazole-4-acetate + NADH + H+ (R04065, EC 1.2.1.3). Catalysed by aldehyde dehydrogenase (NAD+): BK010_09995.
  Nicotinamide-beta-riboside <=> Nicotinamide. Nicotinamide-beta-riboside + Orthophosphate <=> Nicotinamide + alpha-D-Ribose 1-phosphate (R02294, EC 2.4.2.1). Catalysed by purine-nucleoside phosphorylase: BK010_08460, BK010_08970; purine-nucleoside phosphorylase: BK010_06365.
  Nicotinamide-beta-riboside <=> Nicotinamide D-ribonucleotide. Nicotinamide D-ribonucleotide + H2O <=> Nicotinamide-beta-riboside + Orthophosphate (R02323, EC 3.1.3.5). Catalysed by 5'/3'-nucleotidase: BK010_06345.
  Nicotinamide D-ribonucleotide <=> NAD+. ATP + Nicotinamide D-ribonucleotide <=> Diphosphate + NAD+ (R00137, EC 2.7.7.18). Catalysed by nicotinate-nucleotide adenylyltransferase: BK010_05850.
  Nicotinamide D-ribonucleotide <=> Nicotinate D-ribonucleotide. Nicotinamide D-ribonucleotide + H2O <=> Nicotinate D-ribonucleotide + Ammonia (R02322, EC 3.5.1.42). Catalysed by nicotinamide-nucleotide amidase: BK010_01710.
  Deoxycytidine <=> Deoxyuridine. Deoxycytidine + H2O <=> Deoxyuridine + Ammonia (R02485, EC 3.5.4.5). Catalysed by cytidine deaminase: BK010_02330.
  Deoxyuridine <=> dUMP. ATP + Deoxyuridine <=> ADP + dUMP (R02099, EC 2.7.1.21). Catalysed by thymidine kinase: BK010_01045.
  Deoxyuridine <=> dUMP. dUMP + H2O <=> Deoxyuridine + Orthophosphate (R02102, EC 3.1.3.5). Catalysed by 5'/3'-nucleotidase: BK010_06345.
  Deoxyuridine <=> Uracil. Deoxyuridine + Orthophosphate <=> Uracil + 2-Deoxy-D-ribose 1-phosphate (R02484, EC 2.4.2.2, 2.4.2.1). Catalysed by pyrimidine-nucleoside phosphorylase: deoA; purine-nucleoside phosphorylase: BK010_08460, BK010_08970; purine-nucleoside phosphorylase: BK010_06365.
  (R)-S-Lactoylglutathione <=> Methylglyoxal. (R)-S-Lactoylglutathione <=> Glutathione + Methylglyoxal (R02530, EC 4.4.1.5). Catalysed by lactoylglutathione lyase: BK010_06190.
  beta-D-Fructose 6-phosphate <=> alpha-D-Glucose 6-phosphate. alpha-D-Glucose 6-phosphate <=> beta-D-Fructose 6-phosphate (R02740, EC 5.3.1.9). Catalysed by glucose-6-phosphate isomerase: BK010_00210.
  2-Deoxy-D-ribose 1-phosphate <=> 2-Deoxy-D-ribose 5-phosphate (R02749, EC 5.4.2.7). Catalysed by phosphopentomutase: BK010_05340.
  2-Deoxy-D-ribose 5-phosphate <=> D-Glyceraldehyde 3-phosphate. 2-Deoxy-D-ribose 5-phosphate <=> D-Glyceraldehyde 3-phosphate + Acetaldehyde (R01066, EC 4.1.2.4). Catalysed by deoxyribose-phosphate aldolase: BK010_06360.
  3-Oxoacyl-[acyl-carrier protein] <=> (3R)-3-Hydroxyacyl-[acyl-carrier protein]. (3R)-3-Hydroxyacyl-[acyl-carrier protein] + NADP+ <=> 3-Oxoacyl-[acyl-carrier protein] + NADPH + H+ (R02767, EC 1.1.1.100). Catalysed by 3-oxoacyl-[acyl-carrier protein] reductase: BK010_03805, BK010_05280.
  (3R)-3-Hydroxyacyl-[acyl-carrier protein] <=> trans-2,3-Dehydroacyl-[acyl-carrier protein]. (3R)-3-Hydroxyacyl-[acyl-carrier protein] <=> trans-2,3-Dehydroacyl-[acyl-carrier protein] + H2O (R10208, EC 4.2.1.59). Catalysed by 3-hydroxyacyl-[acyl-carrier-protein] dehydratase: BK010_03815.
  XTP <=> Xanthosine 5'-phosphate. XTP + H2O <=> Xanthosine 5'-phosphate + Diphosphate (R02720, EC 3.6.1.66). Catalysed by XTP/dITP diphosphohydrolase: BK010_06535.
  Pantetheine <=> Pantetheine 4'-phosphate. ATP + Pantetheine <=> ADP + Pantetheine 4'-phosphate (R02971, EC 2.7.1.33). Catalysed by type III pantothenate kinase: BK010_05130.
  3-Mercaptolactate <=> Mercaptopyruvate. 3-Mercaptolactate + NAD+ <=> Mercaptopyruvate + NADH + H+ (R03104, EC 1.1.1.27). Catalysed by L-lactate dehydrogenase: BK010_06180.
  4-Trimethylammoniobutanal <=> 4-Trimethylammoniobutanoate. 4-Trimethylammoniobutanal + NAD+ + H2O <=> 4-Trimethylammoniobutanoate + NADH + H+ (R03283, EC 1.2.1.3). Catalysed by aldehyde dehydrogenase (NAD+): BK010_09995.
  2',3'-Cyclic AMP <=> 3'-AMP. 2',3'-Cyclic AMP + H2O <=> 3'-AMP (R03537, EC 3.1.4.16). Catalysed by 2',3'-cyclic-nucleotide 2'-phosphodiesterase: BK010_02890.
  3'-AMP <=> Adenosine. 3'-AMP + H2O <=> Adenosine + Orthophosphate (R01562, EC 3.1.3.6). Catalysed by 5'/3'-nucleotidase: BK010_06345.
  2',3'-Cyclic UMP <=> 3'-UMP. 2',3'-Cyclic UMP + H2O <=> 3'-UMP (R03538, EC 3.1.4.16). Catalysed by 2',3'-cyclic-nucleotide 2'-phosphodiesterase: BK010_02890.
  3'-UMP <=> Uridine. 3'-UMP + H2O <=> Uridine + Orthophosphate (R01877, EC 3.1.3.6). Catalysed by 5'/3'-nucleotidase: BK010_06345.
  Carbamate <=> Carbamoyl phosphate. ATP + Carbamate <=> ADP + Carbamoyl phosphate (R01395, EC 2.7.2.2). Catalysed by carbamate kinase: BK010_05515, BK010_08360, BK010_08870.
  D-Allose 6-phosphate <=> D-Allulose 6-phosphate (R09030, EC 5.3.1.6). Catalysed by ribose 5-phosphate isomerase B: BK010_01785, BK010_09600.
  L-Selenocysteine <=> L-Alanine + Hydrogen selenide. L-Selenocysteine + Reduced acceptor <=> Hydrogen selenide + L-Alanine + Acceptor (R03599, EC 4.4.1.16). Catalysed by cysteine desulfurase / selenocysteine lyase: BK010_08105, BK010_08615.
  Glutaminyl-tRNA <=> L-Glutamine. ATP + L-Glutamine + tRNA(Gln) <=> AMP + Diphosphate + Glutaminyl-tRNA (R03652, EC 6.1.1.18). Catalysed by glutaminyl-tRNA synthetase: BK010_00260.
  L-Glutamyl-tRNA(Gln) <=> L-Glutamate. ATP + L-Glutamate + tRNA(Gln) <=> AMP + Diphosphate + L-Glutamyl-tRNA(Gln) (R03651, EC 6.1.1.24). Catalysed by nondiscriminating glutamyl-tRNA synthetase: BK010_01540.
  2',3'-Cyclic CMP <=> 3'-CMP. 2',3'-Cyclic CMP + H2O <=> 3'-CMP (R03929, EC 3.1.4.16). Catalysed by 2',3'-cyclic-nucleotide 2'-phosphodiesterase: BK010_02890.
  3'-CMP <=> Cytidine. 3'-CMP + H2O <=> Cytidine + Orthophosphate (R02370, EC 3.1.3.6). Catalysed by 5'/3'-nucleotidase: BK010_06345.
  Globoside <=> alpha-D-Galactosyl-(1->4)-beta-D-galactosyl-(1->4)-beta-D-glucosyl-(1<->1)-ceramide. alpha-D-Galactosyl-(1->4)-beta-D-galactosyl-(1->4)-beta-D-glucosyl-(1<->1)-ceramide + N-Acetyl-D-galactosamine <=> Globoside + H2O (R04184, EC 3.2.1.52). Catalysed by hexosaminidase: BK010_04940.
  alpha-D-Galactosyl-(1->4)-beta-D-galactosyl-(1->4)-beta-D-glucosyl-(1<->1)-ceramide <=> Lactosylceramide. alpha-D-Galactosyl-(1->4)-beta-D-galactosyl-(1->4)-beta-D-glucosyl-(1<->1)-ceramide + H2O <=> D-Galactose + Lactosylceramide (R03618, EC 3.2.1.22). Catalysed by alpha-galactosidase: BK010_00900.
  N-Acetyl-D-galactosaminyl-(N-acetylneuraminyl)-D-galactosyl-D-glucosylceramide <=> GM3. N-Acetyl-D-galactosaminyl-(N-acetylneuraminyl)-D-galactosyl-D-glucosylceramide + H2O <=> GM3 + N-Acetyl-D-galactosamine (R04586, EC 3.2.1.52). Catalysed by hexosaminidase: BK010_04940.
  5-Hydroxyindoleacetaldehyde <=> 5-Hydroxyindoleacetate. 5-Hydroxyindoleacetaldehyde + NAD+ + H2O <=> 5-Hydroxyindoleacetate + H+ + NADH (R04903, EC 1.2.1.3). Catalysed by aldehyde dehydrogenase (NAD+): BK010_09995.
  L-Selenomethionine <=> Selenomethionyl-tRNA(Met). ATP + L-Selenomethionine + tRNA(Met) <=> AMP + Diphosphate + Selenomethionyl-tRNA(Met) (R04773, EC 6.1.1.10). Catalysed by methionyl-tRNA synthetase: BK010_01460.
  GA2 <=> Lactosylceramide. GA2 + H2O <=> Lactosylceramide + N-Acetyl-D-galactosamine (R03492, EC 3.2.1.52). Catalysed by hexosaminidase: BK010_04940.
  2',3'-Cyclic GMP <=> Guanosine 3'-phosphate. 2',3'-Cyclic GMP + H2O <=> Guanosine 3'-phosphate (R05135, EC 3.1.4.16). Catalysed by 2',3'-cyclic-nucleotide 2'-phosphodiesterase: BK010_02890.
  Guanosine 3'-phosphate <=> Guanosine. Guanosine 3'-phosphate + H2O <=> Guanosine + Orthophosphate (R02148, EC 3.1.3.6). Catalysed by 5'/3'-nucleotidase: BK010_06345.
  trans-3-Chloroacrylic acid <=> trans-3-Chloroallyl aldehyde. trans-3-Chloroallyl aldehyde + H2O <=> trans-3-Chloroacrylic acid + 2 H+ (R05237, EC 1.2.1.3). Catalysed by aldehyde dehydrogenase (NAD+): BK010_09995.
  trans-3-Chloroallyl aldehyde <=> trans-3-Chloro-2-propene-1-ol. trans-3-Chloro-2-propene-1-ol + NAD+ <=> trans-3-Chloroallyl aldehyde + NADH + H+ (R05233, EC 1.1.1.1). Catalysed by acetaldehyde dehydrogenase / alcohol dehydrogenase: BK010_10665.
  cis-3-Chloroacrylic acid <=> cis-3-Chloroallyl aldehyde. cis-3-Chloroallyl aldehyde + H2O <=> cis-3-Chloroacrylic acid + 2 H+ (R05238, EC 1.2.1.3). Catalysed by aldehyde dehydrogenase (NAD+): BK010_09995.
  cis-3-Chloroallyl aldehyde <=> cis-3-Chloro-2-propene-1-ol. cis-3-Chloro-2-propene-1-ol + NAD+ <=> cis-3-Chloroallyl aldehyde + NADH + H+ (R05234, EC 1.1.1.1). Catalysed by acetaldehyde dehydrogenase / alcohol dehydrogenase: BK010_10665.
  Chloroacetic acid <=> Chloroacetaldehyde. Chloroacetaldehyde + NAD+ + H2O <=> Chloroacetic acid + NADH + H+ (R05286, EC 1.2.1.3). Catalysed by aldehyde dehydrogenase (NAD+): BK010_09995.
  4-Chlorocatechol <=> 5-Chloro-2-hydroxymuconic semialdehyde. 4-Chlorocatechol + Oxygen <=> 5-Chloro-2-hydroxymuconic semialdehyde (R05406, EC 1.13.11.2). Catalysed by catechol 2,3-dioxygenase: BK010_01590.
  Biuret <=> Urea-1-carboxylate. Biuret + H2O <=> Urea-1-carboxylate + Ammonia (R05563, EC 3.5.1.84). Catalysed by biuret amidohydrolase: BK010_08385, BK010_08895.
  (R)-Lipoate <=> Lipoyl-AMP. ATP + (R)-Lipoate <=> Diphosphate + Lipoyl-AMP (R07770, EC 6.3.1.20). Catalysed by lipoate---protein ligase: BK010_05805.
  Linamarin <=> Acetone cyanohydrin. Linamarin + H2O <=> Acetone cyanohydrin + beta-D-Glucose (R10040, EC 3.2.1.21). Catalysed by beta-glucosidase: BK010_00235, BK010_00910.
  (S)-2-Aminobutanoate <=> 2-Oxobutanoate. (S)-2-Aminobutanoate + 2-Oxoglutarate <=> 2-Oxobutanoate + L-Glutamate (R10991, EC 2.6.1.42). Catalysed by branched-chain amino acid aminotransferase: BK010_04975.
  (R)-Lipoate <=> Enzyme N6-(lipoyl)lysine. ATP + (R)-Lipoate + [Lipoyl-carrier protein]-L-lysine <=> Protein N6-(lipoyl)lysine + AMP + Diphosphate (R11143, EC 6.3.1.20). Catalysed by lipoate---protein ligase: BK010_05805.
  Isomaltose <=> D-Glucose. Isomaltose + H2O <=> alpha-D-Glucose + D-Glucose (R01718, EC 3.2.1.10). Catalysed by oligo-1,6-glucosidase: BK010_00895, BK010_06905.
  Acyl-[acyl-carrier protein] <=> Acyl phosphate. Acyl-[acyl-carrier protein] + Orthophosphate <=> Acyl phosphate + Acyl-carrier protein (R12240, EC 2.3.1.274). Catalysed by phosphate acyltransferase: BK010_02055.
  (R)-Lipoate <=> Lipoylprotein. ATP + (R)-Lipoate + Glycine cleavage system H <=> Lipoylprotein + AMP + Diphosphate (R12433, EC 6.3.1.20). Catalysed by lipoate---protein ligase: BK010_05805.
  Dihydrolipoate <=> Dihydrolipoyl-AMP. ATP + Dihydrolipoate <=> Dihydrolipoyl-AMP + Diphosphate (R12434). Catalysed by lipoate---protein ligase: BK010_05805.
  Daidzin <=> Daidzein. Daidzin + H2O <=> Daidzein + beta-D-Glucose (R13051, EC 3.2.1.21). Catalysed by beta-glucosidase: BK010_00235, BK010_00910.
  Acyl-[acyl-carrier protein] + Malonyl-[acyl-carrier protein] <=> 3-Oxoacyl-[acyl-carrier protein] + CO2 + Acyl-carrier protein (R02768, EC 2.3.1.179). Catalysed by 3-oxoacyl-[acyl-carrier-protein] synthase II: BK010_03810.

## Other genes on the map
  BK010_02975: hypothetical protein [K02107]
  BK010_01805: hypothetical protein [K02108]
  BK010_01815: ATP synthase F0 subunit B [K02109]
  BK010_01810: ATP synthase F0 subunit C [K02110]
  BK010_01825: F0F1 ATP synthase subunit alpha [K02111; EC 7.1.2.2, 7.2.2.1]
  BK010_01835: F0F1 ATP synthase subunit beta [K02112; EC 7.1.2.2, 7.2.2.1]
  BK010_01820: ATP synthase F1 subunit delta [K02113]
  BK010_01840: hypothetical protein [K02114]
  BK010_01830: ATP synthase F1 subunit gamma [K02115]
  BK010_03005: V-type ATP synthase subunit A [K02117; EC 7.1.2.2, 7.2.2.1]
  BK010_03010: V-type ATP synthase subunit B [K02118]
  BK010_02980: hypothetical protein [K02119]
  BK010_03015: V-type ATP synthase subunit D [K02120]
  BK010_02985: V-type ATP synthase subunit I [K02123]
  BK010_02990: ATPase [K02124]
  BK010_04980: hypothetical protein [K02847; EC 2.4.99.26]
  BK010_09635: alpha-glucosidase [K15922; EC 3.2.1.199]

## Modules complete in this genome
  Cysteine biosynthesis, serine => cysteine (M00021)
  Tyrosine biosynthesis, chorismate => HPP => tyrosine (M00025)
  C1-unit interconversion, prokaryotes (M00140)
  Histidine degradation, histidine => N-formiminoglutamate => glutamate (M00045)
  Glycolysis, core module involving three-carbon compounds (M00002)
  PRPP biosynthesis, ribose-5P => PRPP (M00005)
  Glycolysis (Embden-Meyerhof pathway), glucose => pyruvate (M00001)
  UDP-Glc biosynthesis, Glc => UDP-Glc (M00549)
  Glycine cleavage system (M00621)
  Galactose degradation, Leloir pathway, galactose => alpha-D-glucose-1P (M00632)
  UDP-Gal biosynthesis, Gal => UDP-Gal (M00554)
  F-type ATPase, prokaryotes and chloroplasts (M00157)
  Phosphate acetyltransferase-acetate kinase pathway, acetyl-CoA => acetate (M00579)
  Fatty acid biosynthesis, initiation (M00082)
  Fatty acid biosynthesis, elongation (M00083)
  Pyruvate oxidation, pyruvate => acetyl-CoA (M00307)
  Glycogen degradation, glycogen => glucose-6P (M00855)
  Glycogen biosynthesis, glucose-1P => glycogen/starch (M00854)
  UDP-GlcNAc biosynthesis, prokaryotes, Fru-6P => UDP-GlcNAc (M00909)
  Pyridoxal phosphate biosynthesis, R5P + glyceraldehyde-3P + glutamine => pyridoxal-P (M00916)
  UDP-GlcA/GalA biosynthesis, UDP-Glc => UDP-GlcA => UDP-GalA (M00999)
